S. cerevisiae genome-scale model (biosustain/cameo): Folate metabolism
Organism: Saccharomyces cerevisiae S288C
19 reactions and 16 genes.

1. Aminodeoxychorismate synthase, EC 2.6.1.85
   L-glutamine_C5H10N2O3 + chorismate_C10H10O6 -> 4-amino-4-deoxychorismate_C10H11NO5 + L-glutamate_C5H9NO4  (cytoplasm)
   Genes: ABZ1

2. 4-aminobenzoate synthase
   4-amino-4-deoxychorismate_C10H11NO5 -> 4-aminobenzoate_C7H7NO2 + pyruvate_C3H4O3  (cytoplasm)
   Genes: ABZ2

3. Dihydropteroate synthase, EC 2.5.1.15
   (2-amino-4-hydroxy-7,8-dihydropteridin-6-yl)methyl trihydrogen diphosphate_C7H11N5O8P2 + 4-aminobenzoate_C7H7NO2 -> dihydropteroate_C14H14N6O3 + diphosphate_H4O7P2  (cytoplasm)
   Genes: FOL1

4. Dihydrofolate synthase, EC 6.3.2.12
   ATP_C10H16N5O13P3 + L-glutamate_C5H9NO4 + dihydropteroate_C14H14N6O3 -> ADP_C10H15N5O10P2 + dihydrofolate_C19H21N7O6 + phosphate_H3O4P  (cytoplasm)

5. Folylpolyglutamate synthase, EC 6.3.2.17
   ATP_C10H16N5O13P3 + L-glutamate_C5H9NO4 + tetrahydrofolate_C19H23N7O6 <-> ADP_C10H15N5O10P2 + phosphate_H3O4P + tetrahydrofolyl-(Glu)n_C24H30N8O9  (cytoplasm)
   Genes: RMA1 or FOL3 or MET7

6. Dihydrofolate reductase, EC 1.5.1.3
   NADPH_C21H30N7O17P3 + dihydrofolate_C19H21N7O6 -> NADP(+)_C21H28N7O17P3 + tetrahydrofolate_C19H23N7O6  (cytoplasm)
   Genes: DFR1

7. Dihydropteroate synthase, EC 2.5.1.15
   2-amino-6-(hydroxymethyl)-7,8-dihydropteridin-4-ol_C7H9N5O2 + 4-aminobenzoate_C7H7NO2 -> dihydropteroate_C14H14N6O3  (cytoplasm)
   Genes: FOL1

8. Aminodeoxychorismate lyase, EC 4.-.-.-
   4-amino-4-deoxychorismate_C10H11NO5 -> 4-aminobenzoate_C7H7NO2 + pyruvate_C3H4O3  (cytoplasm)

9. Dihydrofolate reductase, EC 1.5.1.3
   NADPH_C21H30N7O17P3 + dihydrofolate_C19H21N7O6 -> NADP(+)_C21H28N7O17P3 + tetrahydrofolate_C19H23N7O6  (mitochondrion)
   Genes: DFR1

10. GTP cyclohydrolase 1, EC 3.5.4.16
   GTP_C10H16N5O14P3 -> 7,8-dihydroneopterin 3'-triphosphate_C9H16N5O13P3 + formate_CH2O2  (cytoplasm)
   Genes: FOL2

11. Alkaline phosphatase, EC 3.1.3.1
   7,8-dihydroneopterin 3'-triphosphate_C9H16N5O13P3 -> 7,8-dihydroneopterin_C9H13N5O4 + 3 phosphate_H3O4P  (cytoplasm)
   Genes: PHO8

12. Dihydroneopterin aldolase, EC 4.1.2.25
   7,8-dihydroneopterin_C9H13N5O4 -> 2-amino-6-(hydroxymethyl)-7,8-dihydropteridin-4-ol_C7H9N5O2 + glycolaldehyde_C2H4O2  (cytoplasm)
   Genes: FOL1

13. 2-amino-4-hydroxy-6-hydroxymethyldihydropteridine pyrophosphokinase, EC 2.7.6.3
   2-amino-6-(hydroxymethyl)-7,8-dihydropteridin-4-ol_C7H9N5O2 + ATP_C10H16N5O13P3 -> (2-amino-4-hydroxy-7,8-dihydropteridin-6-yl)methyl trihydrogen diphosphate_C7H11N5O8P2 + AMP_C10H14N5O7P  (cytoplasm)
   Genes: FOL1

14. Dihydroneopterin triphosphate pyrophosphorylase, EC 3.6.1.-
   7,8-dihydroneopterin 3'-triphosphate_C9H16N5O13P3 -> 7,8-dihydroneopterin 3'-phosphate_C9H14N5O7P + diphosphate_H4O7P2  (cytoplasm)

15. ATPase GET3, EC 3.6.3.16
   7,8-dihydroneopterin 3'-phosphate_C9H14N5O7P -> 7,8-dihydroneopterin_C9H13N5O4 + phosphate_H3O4P  (cytoplasm)
   Genes: GET3

16. tetrahydrofolate aminomethyltransferase, mitochondrial
   5-Formyltetrahydrofolate_C20H23N7O7 -> 5,10-methenyltetrahydrofolate_C20H21N7O6  (mitochondrion)
   Genes: GCV3 and PDB1 and GCV1 and PDA1 and GCV2

17. 5-formethyltetrahydrofolate cyclo-ligase
   5-Formyltetrahydrofolate_C20H23N7O7 + ATP_C10H16N5O13P3 -> 5,10-methenyltetrahydrofolate_C20H21N7O6 + ADP_C10H15N5O10P2 + phosphate_H3O4P  (cytoplasm)
   Genes: FAU1

18. 5-formyltetrahydrofolate cyclo-ligase, EC 6.3.3.2
   10-formyltetrahydrofolate_C20H23N7O7 + ATP_C10H16N5O13P3 -> 5-methyltetrahydrofolate_C20H25N7O6 + ADP_C10H15N5O10P2 + phosphate_H3O4P  (mitochondrion)

19. 5-formyltetrahydrofolate cyclo-ligase, EC 6.3.3.2
   10-formyltetrahydrofolate_C20H23N7O7 + ATP_C10H16N5O13P3 -> 5-methyltetrahydrofolate_C20H25N7O6 + ADP_C10H15N5O10P2 + phosphate_H3O4P  (cytoplasm)